Exchange/demand reaction in Bacteroides vulgatus ERR1203951
Subsystem of AGORA2 Bacteroides vulgatus ERR1203951, a genome-scale metabolic model of Bacteroides vulgatus ERR1203951, version 2.01. It holds 144 reactions and 118 genes.

1. Demand for ATP, Cytosolic
   ATP + H2O => ADP + H+ + phosphate  (cytosol)

2. DNA replication
   => DNA replication  (cytosol)
   Genes: ERR1203951.contigs.RAST.CDS.4234 and ERR1203951.contigs.RAST.CDS.2473 and ERR1203951.contigs.RAST.CDS.410 and ERR1203951.contigs.RAST.CDS.3206 and ERR1203951.contigs.RAST.CDS.3213 and unknown gene and (ERR1203951.contigs.RAST.CDS.1039 or ERR1203951.contigs.RAST.CDS.3845 or ERR1203951.contigs.RAST.CDS.1818 or ERR1203951.contigs.RAST.CDS.3834 or ERR1203951.contigs.RAST.CDS.4672 or ERR1203951.contigs.RAST.CDS.2391 or ERR1203951.contigs.RAST.CDS.3515 or ERR1203951.contigs.RAST.CDS.642 or ERR1203951.contigs.RAST.CDS.3810 or ERR1203951.contigs.RAST.CDS.3125 or ERR1203951.contigs.RAST.CDS.332 or ERR1203951.contigs.RAST.CDS.3846 or ERR1203951.contigs.RAST.CDS.3809 or ERR1203951.contigs.RAST.CDS.3625 or ERR1203951.contigs.RAST.CDS.3123 or ERR1203951.contigs.RAST.CDS.5063 or ERR1203951.contigs.RAST.CDS.2390 or ERR1203951.contigs.RAST.CDS.905) and ERR1203951.contigs.RAST.CDS.1016 and unknown gene and ERR1203951.contigs.RAST.CDS.4776 and unknown gene and (ERR1203951.contigs.RAST.CDS.187 or ERR1203951.contigs.RAST.CDS.26) and ERR1203951.contigs.RAST.CDS.4995 and unknown gene and (ERR1203951.contigs.RAST.CDS.4102 or ERR1203951.contigs.RAST.CDS.4669) and ERR1203951.contigs.RAST.CDS.3872 and unknown gene and ERR1203951.contigs.RAST.CDS.4826 and ERR1203951.contigs.RAST.CDS.3200 and (ERR1203951.contigs.RAST.CDS.2138 or ERR1203951.contigs.RAST.CDS.5028 or ERR1203951.contigs.RAST.CDS.1372 or ERR1203951.contigs.RAST.CDS.3802) and unknown genes and ERR1203951.contigs.RAST.CDS.932

3. Protein biosynthesis
   => Protein biosynthesis  (cytosol)
   Genes: unknown gene and ERR1203951.contigs.RAST.CDS.1931 and ERR1203951.contigs.RAST.CDS.1771 and ERR1203951.contigs.RAST.CDS.3560 and ERR1203951.contigs.RAST.CDS.3534 and ERR1203951.contigs.RAST.CDS.2661 and ERR1203951.contigs.RAST.CDS.1682 and ERR1203951.contigs.RAST.CDS.3552 and unknown gene and ERR1203951.contigs.RAST.CDS.3570 and ERR1203951.contigs.RAST.CDS.3543 and ERR1203951.contigs.RAST.CDS.1414 and ERR1203951.contigs.RAST.CDS.3544 and unknown gene and ERR1203951.contigs.RAST.CDS.4443 and ERR1203951.contigs.RAST.CDS.4490 and ERR1203951.contigs.RAST.CDS.3556 and ERR1203951.contigs.RAST.CDS.3984 and ERR1203951.contigs.RAST.CDS.3546 and ERR1203951.contigs.RAST.CDS.4096 and ERR1203951.contigs.RAST.CDS.4774 and ERR1203951.contigs.RAST.CDS.98 and ERR1203951.contigs.RAST.CDS.3555 and ERR1203951.contigs.RAST.CDS.3550 and ERR1203951.contigs.RAST.CDS.3545 and ERR1203951.contigs.RAST.CDS.3572 and ERR1203951.contigs.RAST.CDS.928 and ERR1203951.contigs.RAST.CDS.3547 and ERR1203951.contigs.RAST.CDS.1675 and ERR1203951.contigs.RAST.CDS.4287 and ERR1203951.contigs.RAST.CDS.2785 and ERR1203951.contigs.RAST.CDS.4040 and ERR1203951.contigs.RAST.CDS.3549 and ERR1203951.contigs.RAST.CDS.3551 and ERR1203951.contigs.RAST.CDS.3527 and ERR1203951.contigs.RAST.CDS.1365 and ERR1203951.contigs.RAST.CDS.2628 and ERR1203951.contigs.RAST.CDS.1415 and ERR1203951.contigs.RAST.CDS.3563 and ERR1203951.contigs.RAST.CDS.3558 and ERR1203951.contigs.RAST.CDS.3535 and ERR1203951.contigs.RAST.CDS.3182 and ERR1203951.contigs.RAST.CDS.4091 and ERR1203951.contigs.RAST.CDS.4486 and ERR1203951.contigs.RAST.CDS.1097 and ERR1203951.contigs.RAST.CDS.3567 and ERR1203951.contigs.RAST.CDS.308 and ERR1203951.contigs.RAST.CDS.3557 and ERR1203951.contigs.RAST.CDS.3536 and ERR1203951.contigs.RAST.CDS.3541 and ERR1203951.contigs.RAST.CDS.3181 and ERR1203951.contigs.RAST.CDS.1412 and ERR1203951.contigs.RAST.CDS.1676 and ERR1203951.contigs.RAST.CDS.3569 and ERR1203951.contigs.RAST.CDS.4444 and ERR1203951.contigs.RAST.CDS.5113 and ERR1203951.contigs.RAST.CDS.3568 and ERR1203951.contigs.RAST.CDS.3548 and ERR1203951.contigs.RAST.CDS.3562 and unknown gene and ERR1203951.contigs.RAST.CDS.4489 and ERR1203951.contigs.RAST.CDS.3554 and ERR1203951.contigs.RAST.CDS.4976 and ERR1203951.contigs.RAST.CDS.3561 and ERR1203951.contigs.RAST.CDS.4442 and ERR1203951.contigs.RAST.CDS.1674 and unknown genes and ERR1203951.contigs.RAST.CDS.3559 and ERR1203951.contigs.RAST.CDS.699 and ERR1203951.contigs.RAST.CDS.1635 and ERR1203951.contigs.RAST.CDS.3540 and ERR1203951.contigs.RAST.CDS.582 and ERR1203951.contigs.RAST.CDS.3553 and ERR1203951.contigs.RAST.CDS.4411 and ERR1203951.contigs.RAST.CDS.4849 and ERR1203951.contigs.RAST.CDS.2614

4. RNA transcription
   => RNA transcription  (cytosol)
   Genes: ERR1203951.contigs.RAST.CDS.3207 and ERR1203951.contigs.RAST.CDS.1650 and ERR1203951.contigs.RAST.CDS.95 and unknown gene and ERR1203951.contigs.RAST.CDS.3538 and ERR1203951.contigs.RAST.CDS.2706 and ERR1203951.contigs.RAST.CDS.1787 and ERR1203951.contigs.RAST.CDS.3571 and ERR1203951.contigs.RAST.CDS.1198 and unknown genes and ERR1203951.contigs.RAST.CDS.3537

Boundary reactions, cytosol, leaves the system: 4-Hydroxy-benzyl alcohol; 5-deoxyribose; 5-Methylthio-D-ribose.

Boundary reactions, cytosol, both ways: 4,5-dihydroxy-2,3-pentanedione; Produced biomass; Reduced glutathione.

Boundary reactions, extracellular space, both ways: (S)-propane-1,2-diol; meso-2,6-Diaminoheptanedioate; 2-Oxobutanoate; 4-Aminobutanoate; 7-Dehydrochenodeoxycholate; 3alpha,12alpha-Dihydroxy-7-oxo-5beta-cholanate; chenodeoxycholate; protein-linked serine or threonine residue (O-glycosylation site); T antigen (core 1); Tn antigen; Tyr-194 of apo-glycogenin protein (primer for glycogen synthesis); Acetate; N-acetyl-D-galactosamine; N-acetyl-D-glucosamine; N-acetylneuraminate; Adenine; Adenosine; Adenosylcobalamin; L-alanine; Amylopectin, 900 repeat units; amylose (n=300 repeat units, alpha-1,4-glc); L-arabinose; Arabinoxylan; Arabinotriose; Arsenobetaine; benzoate; Benzamide; calcium(2+); Cob(I)alamin; Cob(II)alamin; Cadmium; L-cysteinylglycine; Cholate; Chloride; Carbon dioxide; Co2+; Core 2; Core 3; Core 4; Core 5; Core 6; Core 7; Core 8; chromate; crotonobetaine; Cu2+; L-cysteine; deoxycholic acid; Dextrin; disialyl-T antigen; F1alpha; Fe2+; Fe3+; Formate; D-Fructose; Fumarate; D-Galactose; galactitol; D-Galacturonate; D-Glucosamine; gamma-butyrobetaine; glycolaldehyde; D-glucose; D-glucuronate; L-glutamate; Glycine; glycine betaine; Glycerol; glycogen, structure 2 (glycogenin-1,6-{7[1,4-Glc], 4[1,4-Glc]}); glycogen, structure 4 (glycogenin-1,6-{2[1,4-Glc], [1,4-Glc]}); glycogen, structure 5 (glycogenin-2[1,4-Glc]); GlcNAc-alpha-1,4-Core 1; GlcNAc-alpha-1,4-Core 2; Guanosine; Oxidized glutathione; proton; Hydrogen; Water; Hydrogen sulfide; Hg2+; Hypoxanthine; Chicory inulin; Isobutyrate, 2-Methylpropanoate; Isocaproate; Isovalerate, 3-Methylbutanoate; potassium; Kestose (2 fru, 1 glc inulin-type fructo-oligosaccharide); Kestopentaose (4 fru, 1 glc inulin-type fructo-oligosaccharide); Kestotetraose (3 fru, 1 glc inulin-type fructo-oligosaccharide); D-lactate; L-lactate; Lactose; L-leucine; Maltose; maltotriose; D-Mannose; mannotriose (beta-1,4); Melibiose; L-methionine; magnesium; Mn2+; Menaquinone 7; Menaquinone 8; Sodium; Ammonium; O2; octadecanoate (n-C18:0); Lead; Protoheme; hydrogenphosphate; Propionate; Diphosphate; L-proline; Putrescine; Pyruvate; Raffinose; Riboflavin; L-Rhamnose; sialyl-T antigen; sialyl-Tn antigen; L-serine; sulfate; Spermidine; Stachyose; Succinate; Sucrose; tetradecanoate (n-C14:0); Urea; L-valine; Xanthine; xanthosine; aldehydo-D-xylose; Xylooligosaccharide, xylotetraose; Zinc.

Genes: ERR1203951.contigs.RAST.CDS.4234, ERR1203951.contigs.RAST.CDS.2473, ERR1203951.contigs.RAST.CDS.410, ERR1203951.contigs.RAST.CDS.3206, ERR1203951.contigs.RAST.CDS.3213, ERR1203951.contigs.RAST.CDS.1039, ERR1203951.contigs.RAST.CDS.3845, ERR1203951.contigs.RAST.CDS.1818, ERR1203951.contigs.RAST.CDS.3834, ERR1203951.contigs.RAST.CDS.4672, ERR1203951.contigs.RAST.CDS.2391, ERR1203951.contigs.RAST.CDS.3515, ERR1203951.contigs.RAST.CDS.642, ERR1203951.contigs.RAST.CDS.3810, ERR1203951.contigs.RAST.CDS.3125, ERR1203951.contigs.RAST.CDS.332, ERR1203951.contigs.RAST.CDS.3846, ERR1203951.contigs.RAST.CDS.3809, ERR1203951.contigs.RAST.CDS.3625, ERR1203951.contigs.RAST.CDS.3123, ERR1203951.contigs.RAST.CDS.5063, ERR1203951.contigs.RAST.CDS.2390, ERR1203951.contigs.RAST.CDS.905, ERR1203951.contigs.RAST.CDS.1016, ERR1203951.contigs.RAST.CDS.4776, ERR1203951.contigs.RAST.CDS.187, ERR1203951.contigs.RAST.CDS.26, ERR1203951.contigs.RAST.CDS.4995, ERR1203951.contigs.RAST.CDS.4102, ERR1203951.contigs.RAST.CDS.4669, ERR1203951.contigs.RAST.CDS.3872, ERR1203951.contigs.RAST.CDS.4826, ERR1203951.contigs.RAST.CDS.3200, ERR1203951.contigs.RAST.CDS.2138, ERR1203951.contigs.RAST.CDS.5028, ERR1203951.contigs.RAST.CDS.1372, ERR1203951.contigs.RAST.CDS.3802, ERR1203951.contigs.RAST.CDS.932, ERR1203951.contigs.RAST.CDS.1931, ERR1203951.contigs.RAST.CDS.1771, ERR1203951.contigs.RAST.CDS.3560, ERR1203951.contigs.RAST.CDS.3534, ERR1203951.contigs.RAST.CDS.2661, ERR1203951.contigs.RAST.CDS.1682, ERR1203951.contigs.RAST.CDS.3552, ERR1203951.contigs.RAST.CDS.3570, ERR1203951.contigs.RAST.CDS.3543, ERR1203951.contigs.RAST.CDS.1414, ERR1203951.contigs.RAST.CDS.3544, ERR1203951.contigs.RAST.CDS.4443, ERR1203951.contigs.RAST.CDS.4490, ERR1203951.contigs.RAST.CDS.3556, ERR1203951.contigs.RAST.CDS.3984, ERR1203951.contigs.RAST.CDS.3546, ERR1203951.contigs.RAST.CDS.4096, ERR1203951.contigs.RAST.CDS.4774, ERR1203951.contigs.RAST.CDS.98, ERR1203951.contigs.RAST.CDS.3555, ERR1203951.contigs.RAST.CDS.3550, ERR1203951.contigs.RAST.CDS.3545, ERR1203951.contigs.RAST.CDS.3572, ERR1203951.contigs.RAST.CDS.928, ERR1203951.contigs.RAST.CDS.3547, ERR1203951.contigs.RAST.CDS.1675, ERR1203951.contigs.RAST.CDS.4287, ERR1203951.contigs.RAST.CDS.2785, ERR1203951.contigs.RAST.CDS.4040, ERR1203951.contigs.RAST.CDS.3549, ERR1203951.contigs.RAST.CDS.3551, ERR1203951.contigs.RAST.CDS.3527, ERR1203951.contigs.RAST.CDS.1365, ERR1203951.contigs.RAST.CDS.2628, ERR1203951.contigs.RAST.CDS.1415, ERR1203951.contigs.RAST.CDS.3563, ERR1203951.contigs.RAST.CDS.3558, ERR1203951.contigs.RAST.CDS.3535, ERR1203951.contigs.RAST.CDS.3182, ERR1203951.contigs.RAST.CDS.4091, ERR1203951.contigs.RAST.CDS.4486, ERR1203951.contigs.RAST.CDS.1097, ERR1203951.contigs.RAST.CDS.3567, ERR1203951.contigs.RAST.CDS.308, ERR1203951.contigs.RAST.CDS.3557, ERR1203951.contigs.RAST.CDS.3536, ERR1203951.contigs.RAST.CDS.3541, ERR1203951.contigs.RAST.CDS.3181, ERR1203951.contigs.RAST.CDS.1412, ERR1203951.contigs.RAST.CDS.1676, ERR1203951.contigs.RAST.CDS.3569, ERR1203951.contigs.RAST.CDS.4444, ERR1203951.contigs.RAST.CDS.5113, ERR1203951.contigs.RAST.CDS.3568, ERR1203951.contigs.RAST.CDS.3548, ERR1203951.contigs.RAST.CDS.3562, ERR1203951.contigs.RAST.CDS.4489, ERR1203951.contigs.RAST.CDS.3554, ERR1203951.contigs.RAST.CDS.4976, ERR1203951.contigs.RAST.CDS.3561, ERR1203951.contigs.RAST.CDS.4442, ERR1203951.contigs.RAST.CDS.1674, ERR1203951.contigs.RAST.CDS.3559, ERR1203951.contigs.RAST.CDS.699, ERR1203951.contigs.RAST.CDS.1635, ERR1203951.contigs.RAST.CDS.3540, ERR1203951.contigs.RAST.CDS.582, ERR1203951.contigs.RAST.CDS.3553, ERR1203951.contigs.RAST.CDS.4411, ERR1203951.contigs.RAST.CDS.4849, ERR1203951.contigs.RAST.CDS.2614, ERR1203951.contigs.RAST.CDS.3207, ERR1203951.contigs.RAST.CDS.1650, ERR1203951.contigs.RAST.CDS.95, ERR1203951.contigs.RAST.CDS.3538, ERR1203951.contigs.RAST.CDS.2706, ERR1203951.contigs.RAST.CDS.1787, ERR1203951.contigs.RAST.CDS.3571, ERR1203951.contigs.RAST.CDS.1198, ERR1203951.contigs.RAST.CDS.3537